AGORA2 Escherichia coli 900105 10e: Others
Organism: Escherichia coli 900105 10e
6 reactions and 8 genes.

1. Carnityl-CoA dehydratse, EC 4.2.1.149
   L-Carnitinyl-CoA ⇌ crotonobetainyl-CoA + H2O  (cytosol)
   Genes: WP_000004397.1 or EC900105_RS21035

2. 2,3-dihydroxybenzoate adenylate synthase, EC 2.7.7.58
   2,3-Dihydroxybenzoate + ATP + H+ → (2,3-Dihydroxybenzoyl)adenylate + Diphosphate  (cytosol)
   Genes: EC900105_RS25690

3. Protein arginine iminohydrolase
   L-Arginyl-Protein + H2O + H+ ⇌ Ammonium + Protein L-citrulline  (cytosol)
   Genes: EC900105_RS02895

4. NADPH protein-disulfide oxidoreductase
   NADP+ + Protein dithiol ⇌ H+ + NADPH + Protein disulfide  (cytosol)
   Genes: EC900105_RS09400

5. triphosphoribosyl-dephospho-CoA synthase
   ATP + Dephospho-CoA + H+ ⇌ Adenine + 2-(5-triphosphoribosyl)-3-dephospho-CoA  (cytosol)
   Genes: EC900105_RS01695 or WP_001295473.1

6. Peptide-methionine thioredoxin-disulfide S-oxidoreductase
   H2O + Peptide-L-methionine + Oxidized thioredoxin ⇌ Peptide-L-methionine (R)-S-oxide + Reduced thioredoxin  (cytosol)
   Genes: EC900105_RS06525

Genes: WP_000004397.1, EC900105_RS21035, EC900105_RS25690, EC900105_RS02895, EC900105_RS09400, EC900105_RS01695, WP_001295473.1, EC900105_RS06525